One subsystem of BiGGr 562_63894, a genome-scale metabolic model of Escherichia coli (genome 562.63894): 68 reactions and 59 genes.
The model file names no subsystems; reactions are grouped by the subsystem or pathway that their identifiers have in BiGG, VMH, KEGG or MetaCyc, so a group may be only a fragment of its pathway.

reaction | equation | compartment | EC | gene rule | PMID
sulfate transport via ABC system (periplasm) | ATP(4-) [cytosol] + water [cytosol] + sulfate [periplasm] -> ADP(3-) [cytosol] + hydron [cytosol] + hydrogenphosphate [cytosol] + sulfate [cytosol] | several | 3.6.3.25 | PGOJNJHH_00761 and PGOJNJHH_00762 and PGOJNJHH_00760 | -
nitrite transport in via proton symport, reversible (periplasm) | hydron [periplasm] + nitrite [periplasm] <-> hydron [cytosol] + nitrite [cytosol] | several | - | PGOJNJHH_01314 or PGOJNJHH_03717 | -
chloride transport out via proton antiport (2:1) (periplasm) | 2 chloride [periplasm] + hydron [cytosol] -> 2 chloride [cytosol] + hydron [periplasm] | several | - | PGOJNJHH_00156 | -
potassium transport in via proton symport (periplasm) | hydron [periplasm] + potassium(1+) [periplasm] -> hydron [cytosol] + potassium(1+) [cytosol] | several | - | (PGOJNJHH_04172 and PGOJNJHH_01403 and PGOJNJHH_03649) or PGOJNJHH_01341 or PGOJNJHH_04077 | -
selenate glutathione reductase | 4 glutathionate(1-) + 2 hydron + selenite(2-) -> selenodiglutathione(2-) + glutathione disulfide(2-) + 3 water | cytosol | - | - | -
selenate glutathione reductase II | selenodiglutathione(2-) + hydron + NADPH(4-) -> glutathioselenol(1-) + glutathionate(1-) + NADP(3-) | cytosol | - | - | -
selenate glutathione reductase III | glutathioselenol(1-) + NADPH(4-) -> glutathionate(1-) + NADP(3-) + selanide | cytosol | - | - | -
arsenate reductase | arsenate(3-) + 2 glutathionate(1-) -> arsenite(3-) + glutathione disulfide(2-) + water | cytosol | 1.20.4.1 | PGOJNJHH_02662 | -
magnesium (Mg+2) transport in/out via proton antiport (periplasm) | 2 hydron [cytosol] + magnesium(2+) [periplasm] <-> 2 hydron [periplasm] + magnesium(2+) [cytosol] | several | - | - | -
aerobactin secretion (to periplasm) | aerobactinate(3-) [cytosol] + hydron [periplasm] -> aerobactinate(3-) [periplasm] + hydron [cytosol] | several | - | - | -
enterochelin transport (secretion periplasm) | enterobactin [periplasm] + hydron [periplasm] -> enterobactin [extracellular space] + hydron [cytosol] | several | - | PGOJNJHH_03390 | -
ferroxidase | 4 iron(2+) + 4 hydron + dioxygen -> 4 iron(3+) + 2 water | periplasm | 1.16.3.1 | PGOJNJHH_00139 or PGOJNJHH_03683 | -
iron (III) transport via ABC system (periplasm to cytoplasm) | ATP(4-) [cytosol] + iron(3+) [periplasm] + water [cytosol] -> ADP(3-) [cytosol] + iron(3+) [cytosol] + hydron [cytosol] + hydrogenphosphate [cytosol] | several | 3.6.3.30 | - | -
cadmium (Cd+2) transport out via proton antiport (periplasm) | cadmium(2+) [cytosol] + hydron [periplasm] -> cadmium(2+) [periplasm] + hydron [cytosol] | several | - | PGOJNJHH_04248 or PGOJNJHH_00746 | -
cadmium (+2) transport in via permease (no H+) | cadmium(2+) [periplasm] -> cadmium(2+) [cytosol] | several | - | PGOJNJHH_05947 | -
Cadmium (Cd+2) ABC transporter (periplasm) | ATP(4-) [cytosol] + cadmium(2+) [cytosol] + water [cytosol] -> ADP(3-) [cytosol] + cadmium(2+) [periplasm] + hydron [cytosol] + hydrogenphosphate [cytosol] | several | 3.6.3.3, 3.6.3.46 | GAP | -
iron (II) transport in via proton symport (periplasm) | iron(2+) [periplasm] + hydron [periplasm] -> iron(2+) [cytosol] + hydron [cytosol] | several | - | PGOJNJHH_02549 | -
iron (Fe+2) transport out via proton antiport (periplasm) | iron(2+) [cytosol] + hydron [periplasm] -> iron(2+) [periplasm] + hydron [cytosol] | several | - | PGOJNJHH_04248 | -
iron (II) transport via ABC system (periplasm) | ATP(4-) [cytosol] + iron(2+) [periplasm] + water [cytosol] -> ADP(3-) [cytosol] + iron(2+) [cytosol] + hydron [cytosol] + hydrogenphosphate [cytosol] | several | - | PGOJNJHH_03765 | -
iron (+2) transport in via permease (no H+) | iron(2+) [periplasm] -> iron(2+) [cytosol] | several | - | PGOJNJHH_05947 | -
sodium proton antiporter (H:NA is 1.5) (periplasm) | 3 hydron [periplasm] + 2 sodium(1+) [cytosol] -> 3 hydron [cytosol] + 2 sodium(1+) [periplasm] | several | - | PGOJNJHH_01265 | -
calcium / sodium antiporter (1:1) | calcium(2+) [cytosol] + sodium(1+) [periplasm] <-> calcium(2+) [periplasm] + sodium(1+) [cytosol] | several | - | PGOJNJHH_03560 | -
sodium proton antiporter (H:NA is 2) (periplasm) | 2 hydron [periplasm] + sodium(1+) [cytosol] -> 2 hydron [cytosol] + sodium(1+) [periplasm] | several | - | PGOJNJHH_00028 | -
sodium transport out via proton antiport (cytoplasm to periplasm) | hydron [periplasm] + sodium(1+) [cytosol] -> hydron [cytosol] + sodium(1+) [periplasm] | several | - | PGOJNJHH_00868 or PGOJNJHH_01306 | -
zinc (Zn+2) transport out via proton antiport (periplasm) | hydron [periplasm] + zinc(2+) [cytosol] -> hydron [cytosol] + zinc(2+) [periplasm] | several | - | PGOJNJHH_04248 or PGOJNJHH_00746 | -
zinc (Zn+2) transport via ABC system (periplasm) | ATP(4-) [cytosol] + water [cytosol] + zinc(2+) [periplasm] -> ADP(3-) [cytosol] + hydron [cytosol] + hydrogenphosphate [cytosol] + zinc(2+) [cytosol] | several | 3.6.3.5 | PGOJNJHH_01956 and PGOJNJHH_01955 and PGOJNJHH_01954 | -
Zinc (Zn+2) ABC transporter, efflux (periplasm) | ATP(4-) [cytosol] + water [cytosol] + zinc(2+) [cytosol] -> ADP(3-) [cytosol] + hydron [cytosol] + hydrogenphosphate [cytosol] + zinc(2+) [periplasm] | several | 3.6.3.5 | GAP | -
zinc transport in via permease (no H+) | zinc(2+) [periplasm] -> zinc(2+) [cytosol] | several | - | PGOJNJHH_05947 | -
potassium transport out via proton antiport (periplasm) | hydron [periplasm] + potassium(1+) [cytosol] -> hydron [cytosol] + potassium(1+) [periplasm] | several | - | PGOJNJHH_03698 or PGOJNJHH_00063 or PGOJNJHH_01306 or PGOJNJHH_00868 | -
Potassium ABC transporter (periplasm) | ATP(4-) [cytosol] + water [cytosol] + potassium(1+) [periplasm] -> ADP(3-) [cytosol] + hydron [cytosol] + potassium(1+) [cytosol] + hydrogenphosphate [cytosol] | several | 3.6.3.10, 3.6.3.12 | (PGOJNJHH_00685 and PGOJNJHH_00684 and PGOJNJHH_00683) or (PGOJNJHH_00685 and PGOJNJHH_00683 and PGOJNJHH_00684 and PGOJNJHH_00686) | -
mercury (Hg+2) transport out via proton antiport (periplasm) | hydron [periplasm] + mercury(2+) [cytosol] -> hydron [cytosol] + mercury(2+) [periplasm] | several | - | PGOJNJHH_04248 | -
sulfate transport in via proton symport (periplasm to cytoplasm) | hydron [periplasm] + sulfate [periplasm] -> hydron [cytosol] + sulfate [cytosol] | several | - | PGOJNJHH_02575 | -
Cuprous Oxidase (Cu+1) | 4 copper(1+) + 4 hydron + dioxygen -> 4 copper(2+) + 2 water | periplasm | 1.16.3 | PGOJNJHH_00139 | -
copper transport in via permease (no H+) | copper(2+) [periplasm] -> copper(2+) [cytosol] | several | - | PGOJNJHH_05947 | -
Copper (Cu+2) ABC transporter (periplasm) | ATP(4-) [cytosol] + copper(2+) [cytosol] + water [cytosol] -> ADP(3-) [cytosol] + copper(2+) [periplasm] + hydron [cytosol] + hydrogenphosphate [cytosol] | several | 3.6.3, 3.6.3.4 | GAP | -
cobalt (Co+2) transport out via proton antiport (periplasm) | cobalt(2+) [cytosol] + hydron [periplasm] -> cobalt(2+) [periplasm] + hydron [cytosol] | several | - | PGOJNJHH_00746 or PGOJNJHH_04248 | -
cobalt transport in via permease (no H+) | cobalt(2+) [periplasm] -> cobalt(2+) [cytosol] | several | - | PGOJNJHH_05947 or PGOJNJHH_06293 | -
Cobalt (Co+2) ABC transporter (periplasm) | ATP(4-) [cytosol] + cobalt(2+) [cytosol] + water [cytosol] -> ADP(3-) [cytosol] + cobalt(2+) [periplasm] + hydron [cytosol] + hydrogenphosphate [cytosol] | several | - | GAP | -
calcium (Ca+2) transport out via proton antiport (periplasm) | calcium(2+) [cytosol] + hydron [periplasm] -> calcium(2+) [periplasm] + hydron [cytosol] | several | - | PGOJNJHH_01306 | -
nickle (Ni+2) transport out via proton antiport (periplasm) | hydron [periplasm] + nickel(2+) [cytosol] -> hydron [cytosol] + nickel(2+) [periplasm] | several | - | PGOJNJHH_04248 or PGOJNJHH_00746 | -
nickel transport via ABC system (uptake, periplasm) | ATP(4-) [cytosol] + water [cytosol] + nickel(2+) [periplasm] -> ADP(3-) [cytosol] + hydron [cytosol] + nickel(2+) [cytosol] + hydrogenphosphate [cytosol] | several | 3.6.3.24 | PGOJNJHH_04645 | -
Nickle (Ni+2) ABC transporter (periplasm) | ATP(4-) [cytosol] + water [cytosol] + nickel(2+) [cytosol] -> ADP(3-) [cytosol] + hydron [cytosol] + nickel(2+) [periplasm] + hydrogenphosphate [cytosol] | several | 3.6.3.24 | GAP | -
nickel (+2) transport in via permease (no H+) | nickel(2+) [periplasm] -> nickel(2+) [cytosol] | several | - | PGOJNJHH_06293 | -
manganese (Mn+2) transport out via proton antiport (periplasm) | hydron [periplasm] + manganese(2+) [cytosol] -> hydron [cytosol] + manganese(2+) [periplasm] | several | - | PGOJNJHH_04248 or PGOJNJHH_00746 | -
manganese transport in via permease (no H+) | manganese(2+) [periplasm] -> manganese(2+) [cytosol] | several | - | PGOJNJHH_05947 | -
phosphate reversible transport via symport (periplasm) | hydron [periplasm] + hydrogenphosphate [periplasm] -> hydron [cytosol] + hydrogenphosphate [cytosol] | several | - | PGOJNJHH_03853 or PGOJNJHH_03324 | -
nitrate transport in via nitrite antiport (periplasm) | nitrite [cytosol] + nitrate [periplasm] -> nitrite [periplasm] + nitrate [cytosol] | several | - | PGOJNJHH_01314 or PGOJNJHH_01534 | -
Enterochelin Esterase | enterobactin + 3 water -> 3 N-(2,3-dihydroxybenzoyl)-L-serinate + 3 hydron | cytosol | 3.1.1 | PGOJNJHH_00574 | -
Copper (Cu +1) ABC transporter (periplasm) | ATP(4-) [cytosol] + copper(1+) [cytosol] + water [cytosol] -> ADP(3-) [cytosol] + copper(1+) [periplasm] + hydron [cytosol] + hydrogenphosphate [cytosol] | several | 3.6.3.54 | PGOJNJHH_00487 | -
silver transport out via proton antiport | silver(1+) [cytosol] + hydron [extracellular space] -> silver(1+) [extracellular space] + hydron [cytosol] | several | - | PGOJNJHH_00561 and PGOJNJHH_00563 and PGOJNJHH_00562 and PGOJNJHH_00564 | -
ammonia reversible transport (periplasm) | ammonium [periplasm] <-> ammonium [cytosol] | several | - | PGOJNJHH_00448 | -
phosphate transport via ABC system (uptake, periplasm) | ATP(4-) [cytosol] + water [cytosol] + hydrogenphosphate [periplasm] -> ADP(3-) [cytosol] + hydron [cytosol] + 2 hydrogenphosphate [cytosol] | several | 3.6.3.27 | PGOJNJHH_05105 and PGOJNJHH_05107 and PGOJNJHH_05108 and PGOJNJHH_05106 | -
tungstate transport via ABC system (periplasm) | ATP(4-) [cytosol] + water [cytosol] + tungstate [periplasm] -> ADP(3-) [cytosol] + hydron [cytosol] + hydrogenphosphate [cytosol] + tungstate [cytosol] | several | 3.6.3.55 | PGOJNJHH_00761 and PGOJNJHH_00762 and PGOJNJHH_00760 | -
molybdate transport via ABC system (periplasm) | ATP(4-) [cytosol] + water [cytosol] + molybdate [periplasm] -> ADP(3-) [cytosol] + hydron [cytosol] + molybdate [cytosol] + hydrogenphosphate [cytosol] | several | 3.6.3.29 | PGOJNJHH_00761 and PGOJNJHH_00762 and PGOJNJHH_00760 | -
Magnesium (Mg+2) ABC transporter (ubtake, periplasm) | ATP(4-) [cytosol] + water [cytosol] + magnesium(2+) [periplasm] -> ADP(3-) [cytosol] + hydron [cytosol] + magnesium(2+) [cytosol] + hydrogenphosphate [cytosol] | several | 3.6.3.2 | PGOJNJHH_04645 | -
magnesium (+2) transport in via diffusion | magnesium(2+) [periplasm] -> magnesium(2+) [cytosol] | several | - | PGOJNJHH_06293 | -
chloride ion transport in via diffusion (periplasm) | chloride [periplasm] -> chloride [cytosol] | several | - | PGOJNJHH_06276 | -
phosphate export via facillated diffusion (periplasm) | hydrogenphosphate [cytosol] -> hydrogenphosphate [periplasm] | several | - | PGOJNJHH_06875 | -
aminoalkylphosphonate N-acetyltransferase | acetyl-CoA(4-) + (aminomethyl)phosphonate(1-) -> (acetamidomethyl)phosphonate(1-) + coenzyme A(4-) | cytosol | - | PGOJNJHH_04440 | -
o2 transport via diffusion (periplasm) | dioxygen [periplasm] <-> dioxygen [cytosol] | several | - | none (spontaneous) | -
Hydrogen sulfide oxidation | hydrogen sulfide + 2 dioxygen -> 2 hydron + sulfate | cytosol | - | - | -
NO transport (diffusion) | nitric oxide [periplasm] <-> nitric oxide [cytosol] | several | - | none (spontaneous) | -
nitrious oxide transport (diffusion) | dinitrogen oxide [periplasm] <-> dinitrogen oxide [cytosol] | several | - | none (spontaneous) | -
SO2 transport via diffusion (periplasm) | sulfur dioxide [periplasm] <-> sulfur dioxide [cytosol] | several | - | none (spontaneous) | -
Mercury (Hg+2) ABC transporter (periplasm) | ATP(4-) [cytosol] + water [cytosol] + mercury(2+) [cytosol] -> ADP(3-) [cytosol] + hydron [cytosol] + mercury(2+) [periplasm] + hydrogenphosphate [cytosol] | several | - | GAP | -
selenatenate transport via ABC system (periplasm) | ATP(4-) [cytosol] + water [cytosol] + selenate [periplasm] -> ADP(3-) [cytosol] + hydron [cytosol] + hydrogenphosphate [cytosol] + selenate [cytosol] | several | - | GAP | -
selenate reductase | menaquinol-8 + selenate -> water + menaquinone-8 + selenite(2-) | cytosol | - | PGOJNJHH_01655 and PGOJNJHH_01656 and PGOJNJHH_01654 and PGOJNJHH_01653 | -
selenite ABC transporter (periplasm) | ATP(4-) [cytosol] + water [cytosol] + selenite(2-) [periplasm] -> ADP(3-) [cytosol] + hydron [cytosol] + hydrogenphosphate [cytosol] + selenite(2-) [cytosol] | several | - | GAP | -

Genes: PGOJNJHH_00761, PGOJNJHH_00762, PGOJNJHH_00760, PGOJNJHH_04172, PGOJNJHH_01403, PGOJNJHH_03649, PGOJNJHH_01341, PGOJNJHH_04077, PGOJNJHH_03765, PGOJNJHH_00574, PGOJNJHH_03390, PGOJNJHH_00487, PGOJNJHH_00139, PGOJNJHH_03683, PGOJNJHH_00561, PGOJNJHH_00563, PGOJNJHH_00562, PGOJNJHH_00564, PGOJNJHH_04248, PGOJNJHH_00746, PGOJNJHH_01956, PGOJNJHH_01955, PGOJNJHH_01954, PGOJNJHH_02549, PGOJNJHH_00685, PGOJNJHH_00684, PGOJNJHH_00683, PGOJNJHH_00686, PGOJNJHH_01265, PGOJNJHH_00028, PGOJNJHH_00448, PGOJNJHH_01314, PGOJNJHH_03717, PGOJNJHH_01534, PGOJNJHH_05105, PGOJNJHH_05107, PGOJNJHH_05108, PGOJNJHH_05106, PGOJNJHH_04645, PGOJNJHH_02662, PGOJNJHH_03698, PGOJNJHH_00063, PGOJNJHH_01306, PGOJNJHH_00868, PGOJNJHH_02575, PGOJNJHH_05947, PGOJNJHH_06293, PGOJNJHH_03560, PGOJNJHH_00156, PGOJNJHH_01655, PGOJNJHH_01656, PGOJNJHH_01654, PGOJNJHH_01653, PGOJNJHH_03853, PGOJNJHH_03324, PGOJNJHH_06276, PGOJNJHH_06875, PGOJNJHH_04440, GAP

Subsystem: Inorganic Ion Transport and Metabolism